One subsystem of AGORA 1.03 Campylobacter concisus 13826, a genome-scale metabolic model of Campylobacter concisus 13826: 8 reactions and 3 genes.

1. 5aizc decarboxylase
   5-amino-1-(5-phospho-D-ribosyl)imidazole-4-carboxylate + H+ → 5-amino-1-(5-phospho-D-ribosyl)imidazole + CO2  (cytosol)
   Genes: 6666666.58931.peg.1202

2. 5-Nucleotidase (IMP), EC 3.1.3.5, 3.1.3.99
   H2O + IMP → Inosine + phosphate  (cytosol)

3. Purine-Nucleoside Phosphorylase (Inosine), EC 2.4.2.1, 2.4.2.15
   Inosine + phosphate ⇌ Hypoxanthine + alpha-D-Ribose 1-phosphate  (cytosol)
   Genes: 6666666.58931.peg.854

4. Purine-Nucleoside Phosphorylase (Deoxyinosine), EC 2.4.2.1, 2.4.2.4
   Deoxyinosine + phosphate ⇌ 2-Deoxy-D-ribose 1-phosphate + Hypoxanthine  (cytosol)
   Genes: 6666666.58931.peg.854

5. Purine-Nucleoside Phosphorylase (Deoxyadenosine), EC 2.4.2.1
   2-deoxyadenosine + phosphate ⇌ 2-Deoxy-D-ribose 1-phosphate + Adenine  (cytosol)
   Genes: 6666666.58931.peg.854

6. Purine-Nucleoside Phosphorylase (Deoxyguanosine), EC 2.4.2.1, 2.4.2.4
   Deoxyguanosine + phosphate ⇌ 2-Deoxy-D-ribose 1-phosphate + Guanine  (cytosol)
   Genes: 6666666.58931.peg.854

7. Purine-Nucleoside Phosphorylase (Guanosine), EC 2.4.2.1, 2.4.2.15
   Guanosine + phosphate ⇌ Guanine + alpha-D-Ribose 1-phosphate  (cytosol)
   Genes: 6666666.58931.peg.854

8. Xanthine phosphoribosyltransferase, reversible
   Diphosphate + Xanthosine 5-phosphate ⇌ 5-Phospho-alpha-D-ribose 1-diphosphate + Xanthine  (cytosol)
   Genes: 6666666.58931.peg.752

Subsystem: Purine catabolism